One subsystem of filtered-Reactions.tbl (DriesClose/Validation-PaRMMoSaHN), a genome-scale metabolic model of an organism or community that the file does not name: 4 reactions and 2 genes.

1. ATP:GMP phosphotransferase, EC 2.7.4.8
   H+ + ATP + GMP ⇌ ADP + GDP  (cytosol)
   Genes: MAHDIM_11015
   KEGG R00332; MetaNetX MNXR100144

2. N6-(1,2-dicarboxyethyl)AMP AMP-lyase (fumarate-forming), EC 4.3.2.2
   Adenylosuccinate ⇌ AMP + Fumarate  (cytosol)
   Genes: MAHDIM_09255
   KEGG R01083; MetaNetX MNXR95493

3. 1-(5'-Phosphoribosyl)-5-amino-4-(N-succinocarboxamide)-imidazole AMP-lyase, EC 4.3.2.2
   SAICAR ⇌ H+ + Fumarate + AICAR  (cytosol)
   Genes: MAHDIM_09255
   MetaNetX MNXR95494

4. ATP:(d)GMP phosphotransferase, EC 2.7.4.8
   H+ + ATP + dGMP ⇌ ADP + dGDP  (cytosol)
   Genes: MAHDIM_11015
   KEGG R02090; MetaNetX MNXR97320

Subsystem: dZTP biosynthesis